Pathway: Nitrogen metabolism - Burkholderia sp. PAMC 28687
KEGG pathway bui00910
Organism: Burkholderia sp. PAMC 28687 (Prokaryotes > Bacteria > Betaproteobacteria > Burkholderia)
Projected from a reference pathway through KEGG orthologs, so not all of it need apply to this organism.
Class: Metabolism > Energy metabolism

The biological process of the nitrogen cycle is a complex interplay among different microorganisms catalyzing different reactions, where nitrogen is found in various oxidation states ranging from +5 in nitrate to -3 in ammonia. The core nitrogen cycle involves four reduction pathways and two oxidation pathways. Nitrogen fixation is the process of reducing atmospheric molecular nitrogen to ammonia, a biologically useful reduced form incorporated into amino acids and other vital compounds. The ability of fixing atmospheric nitrogen by the nitrogenase enzyme complex is present in restricted prokaryotes (diazotrophs). The other reduction pathways are assimilatory nitrate reduction and dissimilatory nitrate reduction both for conversion to ammonia, and denitrification. Denitrification is a respiration in which nitrate or nitrite is reduced as a terminal electron acceptor under low oxygen or anoxic conditions, producing gaseous nitrogen compounds (N2, NO and N2O) to the atmosphere. The two oxidation pathways are nitrification and anaerobic ammonium oxidation (anammox). Nitrification is the oxidation of ammonia (NH3) with oxygen into nitrite followed by the oxidation of nitrite into nitrate. The first step is performed by ammonia-oxidizing microorganisms (e.g., Nitrosomonas and Nitrosococcus) and the second step by nitrite-oxidizing microorganisms (e.g., Nitrobacter). Anammox is a biochemical process of oxidizing ammonium (NH4+) into dinitrogen gas (N2) using nitrite as an electron acceptor. It occurs in the anammoxosome, a membrane bound compartment inside the cytoplasm, of anammox bacteria (e.g., Planctomycetes).

Dissimilatory nitrate reduction, nitrate => ammonia (module M00530, partly present):
Step 1: Nitrate => Nitrite. Nitrite + Acceptor + H2O <=> Nitrate + Reduced acceptor (R00798, EC 1.7.99.-). Catalysed by nitrate reductase / nitrite oxidoreductase, beta subunit: narH (AX768_27195); nitrate reductase gamma subunit: AX768_27205; nitrate reductase (cytochrome), electron transfer subunit: AX768_09625. Alternatively: Nitrate + Hydroquinone <=> Nitrite + Quinone + H2O (R09497, EC 1.7.5.1). Catalysed by nitrate reductase / nitrite oxidoreductase, beta subunit: narH; nitrate reductase gamma subunit: AX768_27205.
Step 2: Nitrite => Ammonia. Ammonia + 3 NAD+ + 2 H2O <=> Nitrite + 3 NADH + 3 H+ (R00787, EC 1.7.1.15). Catalysed by nitrite reductase (NADH) large subunit: AX768_23490; nitrite reductase (NADH) small subunit: AX768_23495.

Further reactions:
- Carbamoyl phosphate => Carbamate. ATP + Carbamate <=> ADP + Carbamoyl phosphate (R01395, EC 2.7.2.2). Catalysed by carbamate kinase: AX768_20240.
- Ammonia => L-Glutamine. ATP + L-Glutamate + Ammonia <=> ADP + Orthophosphate + L-Glutamine (R00253, EC 6.3.1.2). Catalysed by glutamine synthetase: glnA (AX768_05035).
- L-Glutamate <=> Ammonia. L-Glutamate + NAD+ + H2O <=> 2-Oxoglutarate + Ammonia + NADH + H+ (R00243, EC 1.4.1.3). Catalysed by glutamate dehydrogenase (NAD(P)+): AX768_01090.
- L-Glutamate <=> Ammonia. L-Glutamate + NADP+ + H2O <=> 2-Oxoglutarate + Ammonia + NADPH + H+ (R00248, EC 1.4.1.13, 1.4.1.3). Catalysed by glutamate dehydrogenase (NAD(P)+): AX768_01090; glutamate synthase (NADPH) large chain: AX768_13965; glutamate synthase (NADPH) small chain: gltD (AX768_13960).
- L-Glutamine => L-Glutamate. 2 L-Glutamate + NADP+ <=> L-Glutamine + 2-Oxoglutarate + NADPH + H+ (R00114, EC 1.4.1.13). Catalysed by glutamate synthase (NADPH) large chain: AX768_13965; glutamate synthase (NADPH) small chain: gltD.
- CO2 => HCO3-. HCO3- + H+ <=> CO2 + H2O (R10092, EC 4.2.1.1). Catalysed by carbonic anhydrase: AX768_00045, AX768_10085, AX768_26190, AX768_30140; carbonic anhydrase: AX768_13955; carbonic anhydrase: AX768_05270.
- HCO3- + Cyanate => Carbamate. Cyanate + H+ + HCO3- <=> CO2 + Carbamate (R03546, EC 4.2.1.104). Catalysed by cyanate lyase: AX768_24705.
- 2-Nitropropane => Nitrite. Ethylnitronate + Oxygen + Reduced FMN <=> Acetaldehyde + Nitrite + FMN + H2O (R00025, EC 1.13.12.16). Catalysed by nitronate monooxygenase: AX768_06460, AX768_16090.
- Formamide => Ammonia + Formate. Formamide + H2O <=> Formate + Ammonia (R00524, EC 3.5.1.49). Catalysed by formamidase: amiF (AX768_24685).
- Nitrile => Ammonia. Nitrile + 2 H2O <=> Carboxylate + Ammonia (R00540, EC 3.5.5.1). Catalysed by nitrilase: AX768_06670, AX768_24430.

Other genes on the map:
- AX768_01080: MFS transporter [K02575]
- AX768_23485: MFS transporter [K02575]
